Biosynthesis of cofactors - Candidatus Kaiserbacteria bacterium NC_groundwater_79_Ag_B-0.1um_58_26
KEGG pathway kbn01240
Organism: Candidatus Kaiserbacteria bacterium NC_groundwater_79_Ag_B-0.1um_58_26 (Prokaryotes > Bacteria > Bacteria incertae sedis > Bacteria candidate phyla)
Derived from the reference map by orthology, which does not show that the pathway is active here.
Class: Pathway map

## Adenine ribonucleotide biosynthesis, IMP => ADP,ATP (module M00049, complete in this genome)
(1) IMP => N6-(1,2-Dicarboxyethyl)-AMP. GTP + IMP + L-Aspartate <=> GDP + Orthophosphate + N6-(1,2-Dicarboxyethyl)-AMP (R01135, EC 6.3.4.4). Catalysed by adenylosuccinate synthase: HYS26_00585.
(2) N6-(1,2-Dicarboxyethyl)-AMP => AMP. N6-(1,2-Dicarboxyethyl)-AMP <=> Fumarate + AMP (R01083, EC 4.3.2.2). Catalysed by adenylosuccinate lyase: purB (HYS26_02430).
(3) AMP => ADP. ATP + AMP <=> 2 ADP (R00127, EC 2.7.4.3). Catalysed by adenylate kinase: HYS26_01280.
(4) ADP => ATP. ATP + NDP <=> ADP + Nucleoside triphosphate (R00331, EC 2.7.4.6). Catalysed by nucleoside-diphosphate kinase: HYS26_01305.

## Pyrimidine ribonucleotide biosynthesis, UMP => UDP/UTP,CDP/CTP (module M00052, partly present)
(1) UMP <=> UDP. Reaction R00158. No gene is listed for this step.
(2) UDP <=> UTP. ATP + UDP <=> ADP + UTP (R00156, EC 2.7.4.6). Catalysed by nucleoside-diphosphate kinase: HYS26_01305.
(3) UTP => CTP. ATP + UTP + Ammonia <=> ADP + Orthophosphate + CTP (R00571, EC 6.3.4.2). Catalysed by CTP synthase: HYS26_01670. Alternatively: ATP + UTP + L-Glutamine + H2O <=> ADP + Orthophosphate + CTP + L-Glutamate (R00573, EC 6.3.4.2). Catalysed by CTP synthase: HYS26_01670.
(4) CTP <=> CDP. ATP + CDP <=> ADP + CTP (R00570, EC 2.7.4.6). Catalysed by nucleoside-diphosphate kinase: HYS26_01305.

## Further reactions
* L-Glutamate => L-Glutamyl-tRNA(Glu). tRNA(Glu) + L-Glutamate + ATP <=> L-Glutamyl-tRNA(Glu) + Diphosphate + AMP (R05578, EC 6.1.1.17). Catalysed by glutamyl-tRNA synthetase: gltX (HYS26_03020).
* Cob(II)yrinate a,c diamide => Adenosyl cobyrinate a,c diamide. 2 ATP + 2 Cob(II)yrinate a,c diamide + [Reduced NADPH---hemoprotein reductase] <=> 2 Triphosphate + 2 Adenosyl cobyrinate a,c diamide + [Oxidized NADPH---hemoprotein reductase] (R12184, EC 2.5.1.17). Catalysed by cob(I)alamin adenosyltransferase: HYS26_00260.
* Dihydrofolate <=> Tetrahydrofolate. Tetrahydrofolate + NAD+ <=> Dihydrofolate + NADH + H+ (R00936, EC 1.5.1.3). Catalysed by dihydrofolate reductase: HYS26_02390.
* Dihydrofolate <=> Tetrahydrofolate. Tetrahydrofolate + NADP+ <=> Dihydrofolate + NADPH + H+ (R00939, EC 1.5.1.3). Catalysed by dihydrofolate reductase: HYS26_02390.
* UDP-glucose => UDP-glucuronate. UDP-glucose + H2O + 2 NAD+ <=> UDP-glucuronate + 2 NADH + 2 H+ (R00286, EC 1.1.1.22). Catalysed by UDPglucose 6-dehydrogenase: HYS26_04725.
* L-Glutamine => Carbamoyl phosphate. 2 ATP + L-Glutamine + HCO3- + H2O <=> 2 ADP + Orthophosphate + L-Glutamate + Carbamoyl phosphate (R00575, EC 6.3.5.5). Catalysed by carbamoyl-phosphate synthase large subunit: carB (HYS26_03415); carbamoyl-phosphate synthase small subunit: carA (HYS26_03410).
* Carbamoyl phosphate => N-Carbamoyl-L-aspartate. Carbamoyl phosphate + L-Aspartate <=> Orthophosphate + N-Carbamoyl-L-aspartate (R01397, EC 2.1.3.2). Catalysed by aspartate carbamoyltransferase catalytic subunit: pyrB (HYS26_01420).
* N-Carbamoyl-L-aspartate => (S)-Dihydroorotate. (S)-Dihydroorotate + H2O <=> N-Carbamoyl-L-aspartate (R01993, EC 3.5.2.3). Catalysed by dihydroorotase: pyrC (HYS26_01415).
* Orotate + 5-Phospho-alpha-D-ribose 1-diphosphate => Orotidine 5'-phosphate. Orotidine 5'-phosphate + Diphosphate <=> Orotate + 5-Phospho-alpha-D-ribose 1-diphosphate (R01870, EC 2.4.2.10). Catalysed by orotate phosphoribosyltransferase: HYS26_04005.
* Orotidine 5'-phosphate => UMP. Orotidine 5'-phosphate <=> UMP + CO2 (R00965, EC 4.1.1.23). Catalysed by orotidine-5'-phosphate decarboxylase: pyrF (HYS26_04010).
* L-Valine <=> 3-Methyl-2-oxobutanoic acid. L-Valine + 2-Oxoglutarate <=> 3-Methyl-2-oxobutanoic acid + L-Glutamate (R01214, EC 2.6.1.42). Catalysed by branched-chain amino acid aminotransferase: HYS26_03875.
* Tetrahydrofolate => 5,10-Methylenetetrahydrofolate. 5,10-Methylenetetrahydrofolate + Glycine + H2O <=> Tetrahydrofolate + L-Serine (R00945, EC 2.1.2.1). Catalysed by glycine hydroxymethyltransferase: HYS26_02360.
* D-Ribose 5-phosphate + D-Glyceraldehyde 3-phosphate + L-Glutamine => Pyridoxal phosphate. D-Ribose 5-phosphate + D-Glyceraldehyde 3-phosphate + L-Glutamine <=> Pyridoxal phosphate + L-Glutamate + 3 H2O + Orthophosphate (R10089, EC 4.3.3.6). Catalysed by pyridoxal 5'-phosphate synthase pdxS subunit: pdxS (HYS26_03375); pyridoxal 5'-phosphate synthase pdxT subunit: pdxT (HYS26_03380).
* Dihydrofolate <=> Folate. Dihydrofolate + NAD+ <=> Folate + NADH + H+ (R02235, EC 1.5.1.3). Catalysed by dihydrofolate reductase: HYS26_02390.
* Folate => Tetrahydrofolate. Tetrahydrofolate + 2 NAD+ <=> Folate + 2 NADH + 2 H+ (R00937, EC 1.5.1.3). Catalysed by dihydrofolate reductase: HYS26_02390.
* Folate => Tetrahydrofolate. Tetrahydrofolate + 2 NADP+ <=> Folate + 2 NADPH + 2 H+ (R00940, EC 1.5.1.3). Catalysed by dihydrofolate reductase: HYS26_02390.
* Dihydrofolate <=> Folate. Dihydrofolate + NADP+ <=> Folate + NADPH + H+ (R02236, EC 1.5.1.3). Catalysed by dihydrofolate reductase: HYS26_02390.
* L-Methionine => S-Adenosyl-L-methionine. Orthophosphate + Diphosphate + S-Adenosyl-L-methionine <=> ATP + L-Methionine + H2O (R00177, EC 2.5.1.6). Catalysed by S-adenosylmethionine synthetase: metK (HYS26_02090).
* Cob(I)alamin => Cobamide coenzyme. ATP + Cob(I)alamin <=> Triphosphate + Cobamide coenzyme (R01492, EC 2.5.1.17). Catalysed by cob(I)alamin adenosyltransferase: HYS26_00260.
* L-Cysteine => [Enzyme]-S-sulfanylcysteine. [Enzyme]-cysteine + L-Cysteine <=> [Enzyme]-S-sulfanylcysteine + L-Alanine (R07460, EC 2.8.1.7). Catalysed by cysteine desulfurase: HYS26_03830.
* 7,8-Dihydrobiopterin => Tetrahydrobiopterin. Tetrahydrobiopterin + NADP+ <=> 7,8-Dihydrobiopterin + NADPH + H+ (R11765, EC 1.5.1.3). Catalysed by dihydrofolate reductase: HYS26_02390.

## Modules complete in this genome
* Adenine ribonucleotide biosynthesis, IMP => ADP,ATP (M00049)
* Pyridoxal phosphate biosynthesis, R5P + glyceraldehyde-3P + glutamine => pyridoxal-P (M00916)
